Amino sugar and nucleotide sugar metabolism in Clostridiales bacterium 1 7 47FAA  & VE202-28 (metagenomic species pangenome msp_0772)
Subsystem of Gut microbiome atlas model msp_0772, a genome-scale metabolic model of Clostridiales bacterium 1 7 47FAA  & VE202-28 (metagenomic species pangenome msp_0772). It holds 16 reactions.
The model file names no subsystems; reactions are grouped by the subsystem or pathway that their identifiers have in BiGG, VMH, KEGG or MetaCyc, so a group may be only a fragment of its pathway.

- H2O + Chitobiose -> 2 N-Acetyl-D-glucosamine in the cytosol. Hexosaminidase (EC 3.2.1.52), no gene assigned.
- H+ + N-Acetyl-D-glucosamine + Protein N-pros-phosphohistidine -> N-Acetyl-D-glucosamine 6-phosphate + Protein histidine in the cytosol. Protein-N(pai)-phosphohistidine:sugar N(pai)-phosphotransferase (EC 2.7.1.69), no gene assigned.
- H2O + N-Acetyl-D-glucosamine 6-phosphate -> Acetate + D-Glucosamine phosphate in the cytosol. N-Acetyl-D-glucosamine-6-phosphate amidohydrolase (EC 3.5.1.25), no gene assigned.
- H2O + D-Glucosamine phosphate <-> NH3 + D-fructose-6-phosphate in the cytosol. D-Glucosamine-6-phosphate ketol-isomerase(deaminating) (EC 3.5.99.6), no gene assigned.
- D-Glucosamine1-phosphate <-> D-Glucosamine phosphate in the cytosol. D-Glucosamine 1-phosphate 1,6-phosphomutase (EC 5.4.2.10, 5.4.2.2), no gene assigned.
- CTP + Neu5Ac -> PPi + CMP-N-acetylneuraminate in the cytosol. CTP:N-acylneuraminate cytidylyltransferase (EC 2.7.7.43), no gene assigned.
- Neu5Ac <-> Pyruvate + N-Acetyl-D-mannosamine in the cytosol. N-Acetylneuraminate pyruvate-lyase (EC 4.1.3.3), no gene assigned.
- CDP-glucose -> H2O + CDP-4-dehydro-6-deoxy-D-glucose in the cytosol. CDPglucose 4,6-hydro-lyase (EC 4.2.1.45), no gene assigned.
- NADH + H+ + CDP-4-dehydro-6-deoxy-D-glucose -> H2O + NAD + CDP-4-dehydro-3,6-dideoxy-D-glucose in the cytosol. CDP-4-dehydro-3,6-dideoxy-D-glucose:NAD+ 3-oxydoreductase (EC 1.17.1.1), no gene assigned.
- NADPH + H+ + CDP-4-dehydro-6-deoxy-D-glucose -> H2O + NADP + CDP-4-dehydro-3,6-dideoxy-D-glucose in the cytosol. CDP-4-dehydro-3,6-dideoxy-D-glucose:NADP+ 3-oxydoreductase (EC 1.17.1.1), no gene assigned.
- CTP + NeuNGc -> PPi + CMP-NeuNGc in the cytosol. CTP:N-acylneuraminate cytidylyltransferase (EC 2.7.7.43), no gene assigned.
- Acetyl-CoA + D-Glucosamine1-phosphate -> CoA + H+ + N-Acetyl-D-glucosamine1-phosphate in the cytosol. Acetyl-CoA:D-glucosamine-1-phosphate N-acetyltransferase (EC 2.3.1.157, 2.3.1.4), no gene assigned.
- UTP + N-Acetyl-D-glucosamine1-phosphate <-> PPi + UDP-N-acetylglucosamine in the cytosol. UTP:N-acetyl-alpha-D-glucosamine-1-phosphate uridylyltransferase (EC 2.7.7.23), no gene assigned.
- UDP-N-acetylglucosamine + Phosphoenolpyruvate <-> Phosphate + H+ + UDP-N-acetylglucosamine enolpyruvate in the cytosol. Phosphoenolpyruvate:UDP-N-acetyl-D-glucosamine (EC 2.5.1.7), no gene assigned.
- NADH + H+ + UDP-N-acetylglucosamine enolpyruvate -> NAD + UDP-MurNAc in the cytosol. UDP-N-acetylmuramate:NADP+ oxidoreductase (EC 1.1.1.158), no gene assigned.
- NADPH + H+ + UDP-N-acetylglucosamine enolpyruvate -> NADP + UDP-MurNAc in the cytosol. UDP-N-acetylmuramate:NADP+ oxidoreductase (EC 1.1.1.158), no gene assigned.